A KEGG organism pathway
Organism: Acinetobacter sp. ASP199 (Prokaryotes > Bacteria > other Gammaproteobacteria > Acinetobacter)
Derived from the reference map by orthology, which does not show that the pathway is active here.
Only part of this genome's gene assignments is listed here.

Reactions
* Succinate + Quinone => Fumarate + Hydroquinone. Quinone + Succinate <=> Hydroquinone + Fumarate (R02164, EC 1.3.5.1). Catalysed by succinate dehydrogenase membrane anchor subunit: sdhD (IHE35_03955).
* Ubiquinone + NADH + H+ => Ubiquinol + NAD+. Ubiquinone + NADH + H+ + 4 H+ <=> Ubiquinol + NAD+ + 4 H+ (R11945, EC 7.1.1.2). Catalysed by NADH-quinone oxidoreductase subunit A: ndhC (IHE35_11205); NADH-quinone oxidoreductase subunit E: nuoE (IHE35_11190); NADH-quinone oxidoreductase subunit F: nuoF (IHE35_11185); NADH-quinone oxidoreductase subunit H: nuoH (IHE35_11175); NADH-quinone oxidoreductase subunit I: nuoI (IHE35_11170); NADH-quinone oxidoreductase subunit J: nuoJ (IHE35_11165); NADH-quinone oxidoreductase subunit K: nuoK (IHE35_11160); NADH-quinone oxidoreductase subunit L: nuoL (IHE35_11155); NADH-quinone oxidoreductase subunit M: nuoM (IHE35_11150).

Other genes on the map
* ppk1 (IHE35_03845): polyphosphate kinase [K00937; EC 2.7.4.1]
* atpE (IHE35_13890): F-type H+-transporting ATPase subunit c [K02110]
* atpA (IHE35_13875): F-type H+/Na+-transporting ATPase subunit alpha [K02111; EC 7.1.2.2, 7.2.2.1]
* atpD (IHE35_13865): F-type H+/Na+-transporting ATPase subunit beta [K02112; EC 7.1.2.2, 7.2.2.1]
* IHE35_13880: F0F1 ATP synthase subunit delta [K02113]
* atpG (IHE35_13870): F-type H+-transporting ATPase subunit gamma [K02115]
* cyoB (IHE35_08315): cytochrome o ubiquinol oxidase subunit I [K02298; EC 7.1.1.3]

This pathway is Oxidative phosphorylation - Acinetobacter sp. ASP199.
KEGG pathway acaq00190
Class: Metabolism > Energy metabolism

Modules complete in this genome
* NADH:quinone oxidoreductase, prokaryotes (M00144)
* Succinate dehydrogenase, prokaryotes (M00149)
* F-type ATPase, prokaryotes and chloroplasts (M00157)
